Others in Campylobacter coli 67 8
Subsystem of AGORA2 Campylobacter coli 67 8, a genome-scale metabolic model of Campylobacter coli 67 8, version 2.01. It holds 4 reactions and 6 genes.

reaction | equation | compartment | EC | gene rule | PMID
NADPH protein-disulfide oxidoreductase | Nicotinamide adenine dinucleotide phosphate + Protein dithiol ⇌ proton + Nicotinamide adenine dinucleotide phosphate - reduced + Protein disulfide | cytosol | - | CCO7_RS05690 | -
Tricarballylate oxidase | Ubiquinone-8 + Tricarballylate → cis-Aconitate + Ubiquinol-8 | cytosol | - | CCO7_RS04635 and CCO7_RS04630 | -
triphosphoribosyl-dephospho-CoA synthase | ATP + Dephospho-CoA + proton ⇌ Adenine + 2-(5-triphosphoribosyl)-3-dephospho-CoA | cytosol | - | CCO7_RS02410 or WP_002815256.1 | -
Peptide-methionine thioredoxin-disulfide S-oxidoreductase | Water + Peptide-L-methionine + Oxidized thioredoxin ⇌ Peptide-L-methionine (R)-S-oxide + Reduced thioredoxin | cytosol | - | CCO7_RS06690 | -